Iron uptake and metabolism in an organism or community that the file does not name
Subsystem of SRR9219936.asm1 (Gibbons-Lab/2021_microbiome_course_data), a genome-scale metabolic model of an organism or community that the file does not name. It holds 7 reactions and 8 genes.
The model file names no subsystems; reactions are grouped by the subsystem or pathway that their identifiers have in BiGG, VMH, KEGG or MetaCyc, so a group may be only a fragment of its pathway.

1. Iron transport from ferric dicitrate via ABC system  periplasm
   ATP [cytosol] + Fe(III)dicitrate [periplasm] + H2O [cytosol] => ADP [cytosol] + Fe(III)dicitrate [cytosol] + H+ [cytosol] + Phosphate [cytosol]
   Genes: k141_1209_214 or (k141_1209_56 and k141_1625_86)

2. Ferric dicitrate chelation
   2 Citrate + Iron (Fe3+) <=> Fe(III)dicitrate  (cytosol)
   Genes: none (spontaneous)

3. Ferric dicitrate reductase  fmn
   2 Fe(III)dicitrate + Reduced FMN => 4 Citrate + 2 Fe2+ + FMN C17H19N4O9P + 2 H+  (cytosol)
   Genes: k141_6_73

4. Ferrypioverdine  Pputida specific  Ton dependent transport
   Ferrypyoverdine P putida KT2440 specific [extracellular space] + H+ [periplasm] => Ferrypyoverdine P putida KT2440 specific [periplasm] + H+ [cytosol]
   Genes: k141_1421_67 and k141_1421_68 and k141_539_39

5. Ferrypyoverdine  dissociation reduction  Pputida specific
   2 Ferrypyoverdine P putida KT2440 specific + Reduced pyrroloquinoline-quinone <=> 2 Fe2+ + 2 H+ + Pyrroloquinoline-quinone + 2 Pyoverdine P putida specific  (periplasm)

6. Pyoverdine export system
   ATP [cytosol] + H2O [cytosol] + Pyoverdine P putida specific [periplasm] => ADP [cytosol] + H+ [cytosol] + Phosphate [cytosol] + Pyoverdine P putida specific [extracellular space]
   Genes: k141_308_5

7. Ferripyoverdine complex formation  P putida KT2440 specific
   Iron (Fe3+) + Pyoverdine P putida specific <=> Ferrypyoverdine P putida KT2440 specific  (extracellular space)
   Genes: none (spontaneous)

Genes: k141_1209_214, k141_1209_56, k141_1625_86, k141_6_73, k141_1421_67, k141_1421_68, k141_539_39, k141_308_5